947033.5 (emmamglass/ProbioticsAndWomensHealth): Cyanoamino acid metabolism
Organism: Legionella steelei
6 reactions and 5 genes.
The model file names no subsystems; reactions are grouped by the subsystem or pathway that their identifiers have in BiGG, VMH, KEGG or MetaCyc, so a group may be only a fragment of its pathway.
The model names genes by KEGG entries, such as lcj:NCTC11976_00200. These are probably homologs, not this organism's own genes.

1. (5-Glutamyl)-peptide:amino-acid 5-glutamyltransferase (rxn02791_c), EC 2.3.2.2
   L-3-Cyanoalanine + L-Glutamate <-> gamma-Glutamyl-beta-cyanoalanine + H2O  (cytosol)
   Genes: lcj:NCTC11976_00200

2. (R)-Prunasin beta-D-glucohydrolase (rxn15343_c), EC 3.2.1.118
   H2O + (R)-Prunasin <-> Mandelonitrile + ALPHA-D-GLUCOSE  (cytosol)
   Genes: lxy:O159_27230 or salh:HMF8227_00894

3. amygdalin beta-glucosidase (rxn15387_c), EC 3.2.1.117
   (R)-Prunasin + ALPHA-D-GLUCOSE <-> (R)-Amygdalin + H2O  (cytosol)
   Genes: lxy:O159_27230 or salh:HMF8227_00894

4. Formamidase (rxn33524_c), EC 3.5.1.49
   H2O + Formamide -> NH3 + Formate  (cytosol)
   Genes: reh:H16_B0476

5. alpha-Aminopropiononitrile aminohydrolase (rxn15410_c), EC 3.5.5.1
   alpha-Aminopropiononitrile + 2 H2O + H+ <-> NH3 + D-Alanine  (cytosol)
   Genes: dar:Daro_3329

6. gamma-Amino-gamma-cyanobutanoate aminohydrolase (rxn15274_c), EC 3.5.5.1
   4-Amino-4-cyanobutanoic acid + 2 H2O <-> NH3 + D-Glutamate  (cytosol)
   Genes: dar:Daro_3329

Genes: lcj:NCTC11976_00200, lxy:O159_27230, salh:HMF8227_00894, reh:H16_B0476, dar:Daro_3329